One subsystem of Path2Models BMID000000141548, a genome-scale metabolic model of Mycobacterium smegmatis (strain ATCC 700084 / mc(2)155): 40 reactions and 76 genes.
The model assigns no subsystems; reactions are grouped by the KEGG pathway of their KEGG reaction, so a group may be only a fragment of its pathway. Arrows are two-way because the pipeline did not curate directions.

- D-fructofuranose 1,6-bisphosphate(4-) <-> D-glyceraldehyde 3-phosphate + glycerone phosphate in the intracellular. D-fructose-1,6-bisphosphate D-glyceraldehyde-3-phosphate-lyase (glycerone-phosphate-forming) (EC 4.1.2.13), encoded by MSMEG_0752 or MSMEG_3507.
- H(+) + NADH(2-) + 3-phosphonato-D-glyceroyl phosphate(4-) <-> D-glyceraldehyde 3-phosphate + NAD(+) + phosphate in the intracellular. D-glyceraldehyde-3-phosphate:NAD+ oxidoreductase (phosphorylating) (EC 1.2.1.12, 1.2.1.13, 1.2.1.59), encoded by MSMEG_3084.
- glycerone phosphate <-> D-glyceraldehyde 3-phosphate in the intracellular. D-glyceraldehyde-3-phosphate aldose-ketose-isomerase (EC 5.3.1.1), encoded by MSMEG_3086 or MSMEG_6785.
- H(+) + 3-phosphonato-D-glyceroyl phosphate(4-) + NADPH <-> NADP(+) + D-glyceraldehyde 3-phosphate + phosphate in the intracellular. D-glyceraldehyde-3-phosphate:NADP+ oxidoreductase (phosphorylating) (EC 1.2.1.13, 1.2.1.59), encoded by MSMEG_3084.
- H2O + NADP(+) + acetaldehyde <-> 2 H(+) + acetate + NADPH in the intracellular. Acetaldehyde:NADP+ oxidoreductase (EC 1.2.1.3, 1.2.1.4, 1.2.1.5), encoded by MSMEG_0455 or MSMEG_0900 or MSMEG_1158 or MSMEG_1461 or MSMEG_1543 or MSMEG_1762 or MSMEG_2597 or MSMEG_5859 or MSMEG_6297 or MSMEG_6687.
- H2O + acetaldehyde + NAD(+) <-> 2 H(+) + NADH(2-) + acetate in the intracellular. Acetaldehyde:NAD+ oxidoreductase (EC 1.17.1.4, 1.2.1.18, 1.2.1.19, 1.2.1.21, 1.2.1.22, 1.2.1.24, 1.2.1.28, 1.2.1.3, 1.2.1.31, 1.2.1.32, 1.2.1.36, 1.2.1.39, 1.2.1.41, 1.2.1.46, 1.2.1.47, 1.2.1.48, 1.2.1.5, 1.2.1.69, 1.2.1.8, 1.5.1.12), encoded by MSMEG_0455 or MSMEG_0900 or MSMEG_1158 or MSMEG_1461 or MSMEG_1543 or MSMEG_1762 or MSMEG_2597 or MSMEG_5859 or MSMEG_6297 or MSMEG_6687.
- diphosphate(3-) + AMP + acetyl-CoA(4-) <-> CoA + acetate + ATP in the intracellular. Acetate:CoA ligase (AMP-forming) (EC 6.2.1.1), encoded by MSMEG_0718 or MSMEG_3986 or MSMEG_5650 or MSMEG_6179.
- CoA + acetate + ATP <-> acetyl-CoA(4-) + ADP + phosphate in the intracellular. Acetate:CoA ligase (ADP-forming) (EC 6.2.1.13), encoded by MSMEG_0718 or MSMEG_3986 or MSMEG_5650 or MSMEG_6179.
- dihydrolipoylprotein + acetyl-CoA(4-) <-> CoA + [Dihydrolipoyllysine-residue acetyltransferase] S-acetyldihydrolipoyllysine in the intracellular. acetyl-CoA:enzyme N6-(dihydrolipoyl)lysine S-acetyltransferase (EC 2.3.1.12), encoded by MSMEG_4710 or MSMEG_0903 or MSMEG_1735 or MSMEG_2471 or MSMEG_4023 or MSMEG_4323 or MSMEG_4711 or MSMEG_4712.
- H(+) + [Dihydrolipoyllysine-residue acetyltransferase] S-acetyldihydrolipoyllysine + Thiamine diphosphate <-> 2-Hydroxyethyl-ThPP + Enzyme N6-(lipoyl)lysine in the intracellular. R03270 (EC 1.2.4.1), encoded by MSMEG_2471 or MSMEG_4323 or MSMEG_4711 or MSMEG_4712 or MSMEG_0903 or MSMEG_1735 or MSMEG_4023 or MSMEG_4710.
- H(+) + H(+) + pyruvate + Thiamine diphosphate <-> CO(2) + 2-Hydroxyethyl-ThPP in the intracellular. pyruvate:thiamin diphosphate acetaldehydetransferase (decarboxylating) (EC 1.2.4.1, 2.2.1.6, 4.1.1.1), encoded by MSMEG_2471 or MSMEG_4323 or MSMEG_4711 or MSMEG_4712 or MSMEG_2372 or MSMEG_2373 or MSMEG_4348 or MSMEG_4460 or MSMEG_0903 or MSMEG_1735 or MSMEG_4023 or MSMEG_4710.
- H(+) + oxaloacetate + GTP <-> CO(2) + GDP(2-) + phosphoenolpyruvate in the intracellular. GTP:oxaloacetate carboxy-lyase (adding GTP;phosphoenolpyruvate-forming) (EC 4.1.1.32), encoded by MSMEG_0255 or MSMEG_3097.
- H(+) + CO(2) + phosphoenolpyruvate + IDP <-> ITP(3-) + oxaloacetate in the intracellular. ITP:oxaloacetate carboxy-lyase (adding ITP; phosphoenolpyruvate-forming) (EC 4.1.1.32, 4.1.1.49), encoded by MSMEG_0255 or MSMEG_3097.
- CO(2) + ADP + phosphoenolpyruvate <-> ATP + oxaloacetate in the intracellular. ATP:oxaloacetate carboxy-lyase (transphosphorylating;phosphoenolpyruvate-forming) (EC 4.1.1.49), encoded by MSMEG_0255 or MSMEG_3097.
- H(+) + CO(2) + reduced ferredoxin + acetyl-CoA(4-) <-> CoA + oxidized ferredoxin + pyruvate in the intracellular. pyruvate:ferredoxin 2-oxidoreductase (CoA-acetylating) (EC 1.2.7.-, 1.2.7.1), encoded by MSMEG_0903 or MSMEG_1735 or MSMEG_2471 or MSMEG_4023 or MSMEG_4323 or MSMEG_4710 or MSMEG_4711 or MSMEG_4712.
- pyruvate + ATP <-> H(+) + ADP + phosphoenolpyruvate in the intracellular. ATP:pyruvate 2-O-phosphotransferase (EC 2.7.1.40), encoded by MSMEG_0154 or MSMEG_3227 or MSMEG_4627 or MSMEG_3934.
- H2O + phosphoenolpyruvate <-> 2-phospho-D-glycerate in the intracellular. 2-phospho-D-glycerate hydro-lyase (phosphoenolpyruvate-forming) (EC 4.2.1.11), encoded by MSMEG_5415.
- 3-phospho-D-glycerate <-> 2-phospho-D-glycerate in the intracellular. 2-Phospho-D-glycerate 2,3-phosphomutase (EC 5.4.2.1, 5.4.2.4), encoded by MSMEG_0935 or MSMEG_1926 or MSMEG_4305 or MSMEG_4579 or MSMEG_6338 or MSMEG_6416.
- H(+) + NADH(2-) + Enzyme N6-(lipoyl)lysine <-> dihydrolipoylprotein + NAD(+) in the intracellular. enzyme N6-(dihydrolipoyl)lysine:NAD+ oxidoreductase (EC 1.8.1.4), encoded by MSMEG_0903 or MSMEG_1735 or MSMEG_4023 or MSMEG_4283 or MSMEG_4645 or MSMEG_4646 or MSMEG_2467 or MSMEG_2471 or MSMEG_4323 or MSMEG_4710 or MSMEG_4711 or MSMEG_4712.
- H(+) + NADH(2-) + acetaldehyde <-> ethanol + NAD(+) in the intracellular. ethanol:NAD+ oxidoreductase (EC 1.1.1.1, 1.1.1.6, 1.1.1.71, 1.1.1.78), encoded by MSMEG_0127 or MSMEG_0217 or MSMEG_0590 or MSMEG_0671 or MSMEG_1138 or MSMEG_1977 or MSMEG_2048 or MSMEG_3388 or MSMEG_3464 or MSMEG_3615 or MSMEG_3915 or MSMEG_4167 or MSMEG_5866 or MSMEG_6242 or MSMEG_6616 or MSMEG_6833 or MSMEG_6834 or MSMEG_3726.
- 2 H(+) + 2 ferrocytochrome c + acetaldehyde <-> 2 ferricytochrome c + ethanol in the intracellular. ethanol:cytochrome c oxidoreductase (EC 1.1.2.8), encoded by MSMEG_3726 or MSMEG_0127 or MSMEG_0217 or MSMEG_0590 or MSMEG_0671 or MSMEG_1138 or MSMEG_1977 or MSMEG_2048 or MSMEG_3388 or MSMEG_3464 or MSMEG_3615 or MSMEG_3915 or MSMEG_4167 or MSMEG_5866 or MSMEG_6242 or MSMEG_6616 or MSMEG_6833 or MSMEG_6834.
- H(+) + NADPH + acetaldehyde <-> ethanol + NADP(+) in the intracellular. Ethanol:NADP+ oxidoreductase (EC 1.1.1.1, 1.1.1.184, 1.1.1.191, 1.1.1.2, 1.1.1.21, 1.1.1.215, 1.1.1.263, 1.1.1.265, 1.1.1.283, 1.1.1.71, 1.1.1.72, 1.1.1.79, 1.1.1.91), encoded by MSMEG_0127 or MSMEG_0217 or MSMEG_0590 or MSMEG_0671 or MSMEG_1138 or MSMEG_1977 or MSMEG_2048 or MSMEG_3388 or MSMEG_3464 or MSMEG_3615 or MSMEG_3726 or MSMEG_3915 or MSMEG_4167 or MSMEG_5866 or MSMEG_6242 or MSMEG_6616 or MSMEG_6833 or MSMEG_6834.
- 2 H(+) + 2 a reduced cytochrome cL + acetaldehyde <-> ethanol + 2 Cytochrome cL in the intracellular. ethanol:cytochrome c oxidoreductase (EC 1.1.2.7), encoded by MSMEG_0127 or MSMEG_0217 or MSMEG_0590 or MSMEG_0671 or MSMEG_1138 or MSMEG_1977 or MSMEG_2048 or MSMEG_3388 or MSMEG_3464 or MSMEG_3615 or MSMEG_3726 or MSMEG_3915 or MSMEG_4167 or MSMEG_5866 or MSMEG_6242 or MSMEG_6616 or MSMEG_6833 or MSMEG_6834.
- H(+) + D-fructofuranose 1,6-bisphosphate(4-) + ADP <-> ATP + beta-D-fructofuranose 6-phosphate(2-) in the intracellular. ATP:D-fructose-6-phosphate 1-phosphotransferase (EC 2.7.1.11), encoded by MSMEG_2366 or MSMEG_3947 or MSMEG_5239.
- H2O + D-fructofuranose 1,6-bisphosphate(4-) <-> beta-D-fructofuranose 6-phosphate(2-) + phosphate in the intracellular. D-Fructose-1,6-bisphosphate 1-phosphohydrolase (EC 3.1.3.11), encoded by MSMEG_5239 or MSMEG_2366 or MSMEG_3947.
- beta-D-fructofuranose 6-phosphate(2-) <-> alpha-D-glucose 6-phosphate(2-) in the intracellular. alpha-D-Glucose 6-phosphate ketol-isomerase (EC 5.3.1.9), encoded by MSMEG_2114 or MSMEG_5541.
- alpha-D-glucose 6-phosphate(2-) <-> alpha-D-glucose 1-phosphate(2-) in the intracellular. alpha-D-Glucose 1-phosphate 1,6-phosphomutase (EC 5.4.2.10, 5.4.2.2, 5.4.2.5, 5.4.2.6, 5.4.2.8), encoded by MSMEG_2136.
- alpha-D-glucose 6-phosphate(2-) <-> beta-D-glucose 6-phosphate(2-) in the intracellular. alpha-D-Glucose 6-phosphate ketol-isomerase (EC 5.1.3.15, 5.3.1.9), encoded by MSMEG_2114 or MSMEG_5541.
- beta-D-fructofuranose 6-phosphate(2-) <-> beta-D-glucose 6-phosphate(2-) in the intracellular. D-glucose-6-phosphate aldose-ketose-isomerase (EC 5.3.1.9), encoded by MSMEG_2114 or MSMEG_5541.
- H(+) + beta-D-glucose 6-phosphate(2-) + ADP <-> beta-D-glucose + ATP in the intracellular. ATP:beta-D-glucose 6-phosphotransferase (EC 2.7.1.1, 2.7.1.2), encoded by MSMEG_1363 or MSMEG_2760.
- beta-D-glucose + an oligophosphate <-> an oligophosphate + beta-D-glucose 6-phosphate(2-) in the intracellular. Polyphosphate:D-glucose 6-phosphotransferase (EC 2.7.1.63), encoded by MSMEG_2760 or MSMEG_1363.
- an oligophosphate + alpha-D-glucose <-> an oligophosphate + alpha-D-glucose 6-phosphate(2-) in the intracellular. Polyphosphate:D-glucose 6-phosphotransferase (EC 2.7.1.63), encoded by MSMEG_2760 or MSMEG_1363.
- H(+) + alpha-D-glucose 6-phosphate(2-) + ADP <-> ATP + alpha-D-glucose in the intracellular. ATP:alpha-D-glucose 6-phosphotransferase (EC 2.7.1.1, 2.7.1.2), encoded by MSMEG_1363 or MSMEG_2760.
- H2O + alpha-D-glucose 6-phosphate(2-) <-> phosphate + alpha-D-glucose in the intracellular. alpha-D-Glucose 6-phosphate phosphohydrolase (EC 3.1.3.9), encoded by MSMEG_1363 or MSMEG_2760.
- H(+) + AMP + alpha-D-glucose 6-phosphate(2-) <-> ADP + alpha-D-glucose in the intracellular. ADP:D-glucose 6-phosphotransferase (EC 2.7.1.147), encoded by MSMEG_1363 or MSMEG_2760.
- H2O + arbutin 6-phosphate <-> hydroquinone + beta-D-glucose 6-phosphate(2-) in the intracellular. Arbutin 6-phosphate glucohydrolase (EC 3.2.1.86), encoded by MSMEG_0502.
- H2O + salicin-6-phosphate <-> salicyl alcohol + beta-D-glucose 6-phosphate(2-) in the intracellular. Salicin 6-phosphate glucohydrolase (EC 3.2.1.86), encoded by MSMEG_0502.
- H(+) + AMP + beta-D-glucose 6-phosphate(2-) <-> beta-D-glucose + ADP in the intracellular. ADP:D-glucose 6-phosphotransferase (EC 2.7.1.147), encoded by MSMEG_1363 or MSMEG_2760.
- H(+) + AMP + D-fructofuranose 1,6-bisphosphate(4-) <-> ADP + beta-D-fructofuranose 6-phosphate(2-) in the intracellular. ADP:D-fructose-6-phosphate 1-phosphotransferase (EC 2.7.1.146), encoded by MSMEG_2366 or MSMEG_3947 or MSMEG_5239.
- 3-phosphonato-D-glyceroyl phosphate(4-) + ADP <-> 3-phospho-D-glycerate + ATP in the intracellular. ATP:3-phospho-D-glycerate 1-phosphotransferase (EC 2.7.2.3), encoded by MSMEG_3085.

Subsystem: Glycolysis / Gluconeogenesis